Organism: Bos taurus
Category: Metabolite Pathway / Metabolic
Propagated by homology from SMP0033071

## Description
A triglyceride (TG, triacylglycerol, TAG, or triacylglyceride) is an ester derived from glycerol and three fatty acids. Triglycerides are the main constituents of body fat in humans and other animals, as well as vegetable fat. They are also present in the blood to enable the bidirectional transference of adipose fat and blood glucose from the liver, and are a major component of human skin oils. (Wikipedia) De novo biosynthesis of triglycerides is also known as the phosphatidic acid pathway, and it is mainly associated with the liver and adipose tissue. All membrane-localized enzymes are coloured dark green in the image. First, dihydroxyacetone phosphate (or glycerone phosphate) from glycolysis is used by the cytosolic enzyme glycerol-3-phosphate dehydrogenase [NAD(+)] to synthesize sn-glycerol 3-phosphate. Second, the mitochondrial outer membrane enzyme glycerol-3-phosphate acyltransferase esterifies an acyl-group to the sn-1 position of sn-glycerol 3-phosphate to form 1-acyl-sn-glycerol 3-phosphate (lysophosphatidic acid or LPA). The next three steps are localized to the endoplasmic reticulum membrane. The enzyme 1-acyl-sn-glycerol-3-phosphate acyltransferase converts LPA into phosphatidic acid (1,2-diacyl-sn-glycerol 3-phosphate) by esterifying an acyl-group to the sn-2 position of the glycerol backbone. Next, magnesium-dependent phosphatidate phosphatase catalyzes the conversion of phosphatidic acid into diacylglycerol. Last, the enzyme diacylglycerol O-acyltransferase synthesizes triacylglycerol from diacylglycerol and a fatty acyl-CoA.

## Proteins
Glycerol-3-phosphate dehydrogenase [NAD(+)], cytoplasmic (GPD1, Q5EA88)

## Metabolites
cis-Vaccenoyl-CoA; Coenzyme A; DG(18:1(11Z)/20:2(11Z,14Z)/0:0); Dihydroxyacetone phosphate; Eicosadienoyl-CoA; Glycerol 3-phosphate; Hydrogen Ion; LysoPA(18:1(11Z)/0:0); NAD; NADH; PA(18:1(11Z)/20:2(11Z,14Z)); Phosphate; TG(18:1(11Z)/20:2(11Z,14Z)/18:3(9Z,12Z,15Z)); Water; α-Linolenoyl-CoA

## Reactions among these elements
1. Dihydroxyacetone phosphate + NADH => Glycerol 3-phosphate + NAD; catalyst: Glycerol-3-phosphate dehydrogenase [NAD(+)], cytoplasmic (GPD1)
2. cis-Vaccenoyl-CoA + Glycerol 3-phosphate => Coenzyme A + LysoPA(18:1(11Z)/0:0); catalyst: Glycerol-3-phosphate acyltransferase (GNPAT), glycerol-3-phosphate acyltransferase
3. LysoPA(18:1(11Z)/0:0) + Eicosadienoyl-CoA => Coenzyme A + PA(18:1(11Z)/20:2(11Z,14Z)); catalyst: 1-Acyl-sn-glycerol-3-phosphate acyltransferase (AGPAT1)
4. PA(18:1(11Z)/20:2(11Z,14Z)) + Water => DG(18:1(11Z)/20:2(11Z,14Z)/0:0) + Phosphate; catalyst: Phosphatidate phosphatase
5. DG(18:1(11Z)/20:2(11Z,14Z)/0:0) + α-Linolenoyl-CoA => TG(18:1(11Z)/20:2(11Z,14Z)/18:3(9Z,12Z,15Z)) + Coenzyme A; catalyst: Diacylglycerol O-acyltransferase

## References
PMID 16305752, PMID 16276094, PMID 11860120, PMID 19393038, PMID 11827942, PMID 12077321

Pathway: De Novo Triacylglycerol Biosynthesis TG(18:1(11Z)/20:2(11Z,14Z)/18:3(9Z,12Z,15Z)) (SMP0159431)